Core_model_1_0_0_alpha (Toepfer-Lab/C3-C4_spectrum): L-phenylalanine biosynthesis II
Organism: an organism or community that the file does not name
3 reactions.

- Chorismate => Prephenate in the plastid. CHORISMATEMUT-RXN:Chorismate mutase (EC 5.4.99.5), no gene assigned.
- Prephenate + L-Glutamate => 2-KETOGLUTARATE + L-arogenate in the plastid. PREPHENATE-TRANSAMINE-RXN:glutamate-prephenate aminotransferase (EC 2.6.1.79), no gene assigned.
- L-arogenate + H+ => L-Phenylalanine + H2O + CARBON-DIOXIDE in the plastid. CARBOXYCYCLOHEXADIENYL-DEHYDRATASE-RXN:Carboxycyclohexadienyl dehydratase (EC 4.2.1.91), no gene assigned.